A KEGG organism pathway
Organism: Bacillus subtilis XF-1 (Prokaryotes > Bacteria > Bacilli > Bacillus)
The steps and any description are KEGG's general ones. This genome's genes are matched to them by orthology.

## Reaction sequence 1
Step 1: Sulfate <=> Adenylyl sulfate. ATP + Sulfate <=> Diphosphate + Adenylyl sulfate (R00529, EC 2.7.7.4). Catalysed by sulfate adenylyltransferase: yitA (C663_1115), sat (C663_1603).
Step 2: Adenylyl sulfate => 3'-Phosphoadenylyl sulfate. ATP + Adenylyl sulfate <=> ADP + 3'-Phosphoadenylyl sulfate (R00509, EC 2.7.1.25). Catalysed by adenylylsulfate kinase: yisZ (C663_1114), cysC (C663_1604).
Step 3: 3'-Phosphoadenylyl sulfate => Sulfite. Thioredoxin + 3'-Phosphoadenylyl sulfate <=> Thioredoxin disulfide + Sulfite + Adenosine 3',5'-bisphosphate (R02021, EC 1.8.4.8). Catalysed by phosphoadenosine phosphosulfate reductase: yitB (C663_1116), cysH (C663_1601).
Step 4: Sulfite <=> Hydrogen sulfide. Hydrogen sulfide + 3 NADP+ + 3 H2O <=> Sulfite + 3 NADPH + 3 H+ (R00858, EC 1.8.1.2). Catalysed by sulfite reductase (NADPH) flavoprotein alpha-component: cysJ (C663_3213); sulfite reductase (NADPH) hemoprotein beta-component: cysI (C663_3212).

## Reaction sequence 2
Step 1: L-Serine => O-Acetyl-L-serine. L-Serine + Acetyl-CoA <=> O-Acetyl-L-serine + CoA (R00586, EC 2.3.1.30). Catalysed by serine O-acetyltransferase: cysE (C663_0095).
Step 2: O-Acetyl-L-serine + Hydrogen sulfide => L-Cysteine. O-Acetyl-L-serine + Hydrogen sulfide <=> L-Cysteine + Acetate (R00897, EC 2.5.1.47). Catalysed by cysteine synthase: cysK (C663_0074), ytkP (C663_2844).

## Further reactions
3'-Phosphoadenylyl sulfate => Adenylyl sulfate. 3'-Phosphoadenylyl sulfate + H2O <=> Adenylyl sulfate + Orthophosphate (R00508, EC 3.1.3.7). Catalysed by bifunctional oligoribonuclease and PAP phosphatase NrnA: nrnA (C663_2772).
O-Succinyl-L-homoserine + Hydrogen sulfide => Succinate + L-Homocysteine. O-Succinyl-L-homoserine + Hydrogen sulfide <=> L-Homocysteine + Succinate (R01288, EC 2.5.1.48). Catalysed by cystathionine gamma-synthase: metB (C663_1216).
L-Homocysteine => Hydrogen sulfide. L-Homocysteine + H2O <=> Hydrogen sulfide + Ammonia + 2-Oxobutanoate (R01283, EC 4.4.1.2). Catalysed by cystathionine gamma-lyase / homocysteine desulfhydrase: mccB (C663_2562).
L-Homoserine => O-Succinyl-L-homoserine. Succinyl-CoA + L-Homoserine <=> CoA + O-Succinyl-L-homoserine (R01777, EC 2.3.1.46). Catalysed by homoserine O-succinyltransferase/O-acetyltransferase: metA (C663_2063).
Alkanesulfonate => Sulfite. Alkanesulfonate + Reduced FMN + Oxygen <=> Aldehyde + FMN + Sulfite + H2O (R07210, EC 1.14.14.5). Catalysed by alkanesulfonate monooxygenase: ssuD (C663_0909).
Methanesulfonic acid => Sulfite. Methanesulfonic acid + Reduced FMN + Oxygen <=> FMN + Sulfite + H2O + Formaldehyde (R10206, EC 1.14.14.34, 1.14.14.5). Catalysed by alkanesulfonate monooxygenase: ssuD.

## Other genes on the map
ssuA (C663_0907): aliphatic sulfonate ABC transporter (binding lipoprotein) [K15553]
ssuC (C663_0908): aliphatic sulfonate ABC transporter (permease) [K15554]
ssuB (C663_0906): aliphatic sulfonate ABC transporter (binding protein) [K15555; EC 7.6.2.14]

The pathway described above: Sulfur metabolism - Bacillus subtilis XF-1
KEGG pathway bsx00920
Class: Metabolism > Energy metabolism

Sulfur is an essential element for life and the metabolism of organic sulfur compounds plays an important role in the global sulfur cycle. Sulfur occurs in various oxidation states ranging from +6 in sulfate to -2 in sulfide (H2S). Sulfate reduction can occur in both an energy consuming assimilatory pathway and an energy producing dissimilatory pathway. The assimilatory pathway, which is found in a wide range of organisms, produces reduced sulfur compounds for the biosynthesis of S-containing amino acids and does not lead to direct excretion of sulfide. In the dissimilatory pathway, which is restricted to obligatory anaerobic bacterial and archaeal lineages, sulfate (or sulfur) is the terminal electron acceptor of the respiratory chain producing large quantities of inorganic sulfide. Both pathways start from the activation of sulfate by reaction with ATP to form adenylyl sulfate (APS). In the assimilatory pathway APS is converted to 3'-phosphoadenylyl sulfate (PAPS) and then reduced to sulfite, and sulfite is further reduced to sulfide by the assimilatory sulfite reductase. In the dissimilatory pathway APS is directly reduced to sulfite, and sulfite is further reduced to sulfide by the dissimilatory sulfite reductase. The capacity for oxidation of sulfur is quite widespread among bacteria and archaea, comprising phototrophs and chemolithoautotrophs. The SOX (sulfur-oxidation) system is a well-known sulfur oxidation pathway and is found in both photosynthetic and non-photosynthetic sulfur-oxidizing bacteria. Green sulfur bacteria and purple sulfur bacteria carry out anoxygenic photosynthesis with reduced sulfur compounds such as sulfide and elemental sulfur, as well as thiosulfate (in some species with the SOX system), as the electron donor for photoautotrophic growth. In some chemolithoautotrophic sulfur oxidizers (such as Thiobacillus denitrificans), it has been suggested that dissimilatory sulfur reduction enzymes operate in the reverse direction, forming a sulfur oxidation pathway from sulfite to APS and then to sulfate.

## Modules complete in this genome
Cysteine biosynthesis, serine => cysteine (M00021)
Assimilatory sulfate reduction, sulfate => H2S (M00176)
